One subsystem of m9-EX_glc__D_e:10.0-EX_glu__L_e:8.33Context_Model (extrevaro/e-merlin), a genome-scale metabolic model of Escherichia coli str. K-12 substr. MG1655: 24 reactions and 22 genes.
The model file names no subsystems; reactions are grouped by the subsystem or pathway that their identifiers have in BiGG, VMH, KEGG or MetaCyc, so a group may be only a fragment of its pathway.

1. Phosphoribosylaminoimidazole carboxylase (mutase rxn), EC 5.4.99.18
   5-amino-1-(5-phospho-D-ribosyl)imidazole-4-carboxylate <=> 5-phosphoribosyl-5-carboxyaminoimidazole  (cytosol)
   Genes: purE

2. Aspartate carbamoyltransferase, EC 2.1.3.2
   L-Aspartate + Carbamoyl phosphate => N-Carbamoyl-L-aspartate + H+ + Phosphate  (cytosol)
   Genes: pyrB or (pyrI and pyrB)

3. Dihydroorotase, EC 3.5.2.3
   (S)-Dihydroorotate + H2O <=> N-Carbamoyl-L-aspartate + H+  (cytosol)
   Genes: pyrC

4. CTP synthase (glutamine), EC 6.3.4.2
   ATP C10H12N5O13P3 + L-Glutamine + H2O + UTP C9H11N2O15P3 => ADP C10H12N5O10P2 + CTP C9H12N3O14P3 + L-Glutamate + 2 H+ + Phosphate  (cytosol)
   Genes: pyrG

5. Dihydoorotic acid dehydrogenase (quinone8)
   (S)-Dihydroorotate + Ubiquinone-8 => Orotate C5H3N2O4 + Ubiquinol-8  (cytosol)
   Genes: pyrD

6. Orotate phosphoribosyltransferase, EC 2.4.2.10
   Orotidine 5'-phosphate + Diphosphate <=> Orotate C5H3N2O4 + 5-Phospho-alpha-D-ribose 1-diphosphate  (cytosol)
   Genes: pyrE

7. Glutamine phosphoribosyldiphosphate amidotransferase, EC 2.4.2.14
   L-Glutamine + H2O + 5-Phospho-alpha-D-ribose 1-diphosphate => L-Glutamate + Diphosphate + 5-Phospho-beta-D-ribosylamine  (cytosol)
   Genes: purF

8. Phosphoribosylglycinamide synthase, EC 6.3.4.13
   ATP C10H12N5O13P3 + Glycine + 5-Phospho-beta-D-ribosylamine <=> ADP C10H12N5O10P2 + N1-(5-Phospho-D-ribosyl)glycinamide + H+ + Phosphate  (cytosol)
   Genes: purD

9. Phosphoribosylglycinamide formyltransferase, EC 2.1.2.2
   10-Formyltetrahydrofolate + N1-(5-Phospho-D-ribosyl)glycinamide <=> N2-Formyl-N1-(5-phospho-D-ribosyl)glycinamide + H+ + 5,6,7,8-Tetrahydrofolate  (cytosol)
   Genes: purN

10. Phosphoribosylformylglycinamidine synthase, EC 6.3.5.3
   ATP C10H12N5O13P3 + N2-Formyl-N1-(5-phospho-D-ribosyl)glycinamide + L-Glutamine + H2O => ADP C10H12N5O10P2 + 2-(Formamido)-N1-(5-phospho-D-ribosyl)acetamidine + L-Glutamate + H+ + Phosphate  (cytosol)
   Genes: purL

11. Phosphoribosylaminoimidazole synthase, EC 6.3.3.1
   ATP C10H12N5O13P3 + 2-(Formamido)-N1-(5-phospho-D-ribosyl)acetamidine => ADP C10H12N5O10P2 + 5-amino-1-(5-phospho-D-ribosyl)imidazole + 2 H+ + Phosphate  (cytosol)
   Genes: purM

12. Phosphoribosylaminoimidazole carboxylase, EC 6.3.4.18
   5-amino-1-(5-phospho-D-ribosyl)imidazole + ATP C10H12N5O13P3 + Bicarbonate => ADP C10H12N5O10P2 + 5-phosphoribosyl-5-carboxyaminoimidazole + H+ + Phosphate  (cytosol)
   Genes: purK

13. Phosphoribosylaminoimidazolecarboxamide formyltransferase, EC 2.1.2.3
   10-Formyltetrahydrofolate + 5-Amino-1-(5-Phospho-D-ribosyl)imidazole-4-carboxamide <=> 5-Formamido-1-(5-phospho-D-ribosyl)imidazole-4-carboxamide + 5,6,7,8-Tetrahydrofolate  (cytosol)
   Genes: purH

14. IMP cyclohydrolase, EC 2.1.2.3, 3.5.4.10
   H2O + IMP C10H11N4O8P <=> 5-Formamido-1-(5-phospho-D-ribosyl)imidazole-4-carboxamide  (cytosol)
   Genes: purH

15. GAR transformylase-T, EC 2.1.2, 2.1.2.-
   ATP C10H12N5O13P3 + Formate + N1-(5-Phospho-D-ribosyl)glycinamide => ADP C10H12N5O10P2 + N2-Formyl-N1-(5-phospho-D-ribosyl)glycinamide + H+ + Phosphate  (cytosol)
   Genes: purT

16. Dihydroorotic acid (menaquinone-8)
   (S)-Dihydroorotate + Menaquinone 8 => Orotate C5H3N2O4 + Menaquinol 8  (cytosol)
   Genes: pyrD

17. Orotidine-5'-phosphate decarboxylase, EC 4.1.1.23
   H+ + Orotidine 5'-phosphate => CO2 + UMP C9H11N2O9P  (cytosol)
   Genes: pyrF

18. Phosphoribosylaminoimidazolesuccinocarboxamide synthase, EC 6.3.2.6
   5-amino-1-(5-phospho-D-ribosyl)imidazole-4-carboxylate + L-Aspartate + ATP C10H12N5O13P3 => (S)-2-[5-Amino-1-(5-phospho-D-ribosyl)imidazole-4-carboxamido]succinate + ADP C10H12N5O10P2 + H+ + Phosphate  (cytosol)
   Genes: purC

19. Adenylosuccinate lyase, EC 4.3.2.2
   (S)-2-[5-Amino-1-(5-phospho-D-ribosyl)imidazole-4-carboxamido]succinate <=> 5-Amino-1-(5-Phospho-D-ribosyl)imidazole-4-carboxamide + Fumarate  (cytosol)
   Genes: purB

20. Adenylsuccinate lyase, EC 4.3.2.2
   N6-(1,2-Dicarboxyethyl)-AMP <=> AMP C10H12N5O7P + Fumarate  (cytosol)
   Genes: purB

21. Adenylosuccinate synthase, EC 6.3.4.4
   L-Aspartate + GTP C10H12N5O14P3 + IMP C10H11N4O8P => N6-(1,2-Dicarboxyethyl)-AMP + GDP C10H12N5O11P2 + 2 H+ + Phosphate  (cytosol)
   Genes: purA

22. GMP reductase, EC 1.7.1.7
   GMP C10H12N5O8P + 2 H+ + NADPH => NADP+ + Ammonium + IMP C10H11N4O8P  (cytosol)
   Genes: guaC

23. IMP dehydrogenase, EC 1.1.1.205
   H2O + NAD+ + IMP C10H11N4O8P => H+ + NADH + Xanthosine 5'-phosphate  (cytosol)
   Genes: guaB

24. GMP synthase, EC 6.3.5.2
   ATP C10H12N5O13P3 + L-Glutamine + H2O + Xanthosine 5'-phosphate => AMP C10H12N5O7P + L-Glutamate + GMP C10H12N5O8P + 2 H+ + Diphosphate  (cytosol)
   Genes: guaA

Genes: purH, purK, purE, purB, purA, pyrB, pyrI, pyrG, pyrD, pyrC, purF, purN, purT, guaC, guaA, guaB, pyrE, pyrF, purD, purM, purC, purL

Subsystem: Purine and Pyrimidine Biosynthesis